A KEGG organism pathway
Organism: Mesomycoplasma hyorhinis SK76 (Prokaryotes > Bacteria > Mycoplasmatota > Mesomycoplasma)
Derived from the reference map by orthology, which does not show that the pathway is active here.

Reaction sequence 1
1. alpha-D-Glucose => alpha-D-Glucose 6-phosphate. ATP + alpha-D-Glucose <=> ADP + alpha-D-Glucose 6-phosphate (R01786, EC 2.7.1.2). Catalysed by glucokinase: MOS_190.
2. alpha-D-Glucose 6-phosphate <=> D-Fructose 6-phosphate (R13199, EC 5.3.1.9). Catalysed by glucose-6-phosphate isomerase: MOS_683, MOS_684.
3. D-Fructose 6-phosphate => D-Fructose 1,6-bisphosphate. ATP + D-Fructose 6-phosphate <=> ADP + D-Fructose 1,6-bisphosphate (R00756, EC 2.7.1.11). Catalysed by 6-phosphofructokinase 1: MOS_624.
4. D-Fructose 1,6-bisphosphate <=> Glycerone phosphate + D-Glyceraldehyde 3-phosphate (R01068, EC 4.1.2.13). Catalysed by fructose-bisphosphate aldolase, class II: MOS_105.
5. Glycerone phosphate <=> D-Glyceraldehyde 3-phosphate. D-Glyceraldehyde 3-phosphate <=> Glycerone phosphate (R01015, EC 5.3.1.1). Catalysed by triosephosphate isomerase (TIM): MOS_180.
6. D-Glyceraldehyde 3-phosphate <=> 3-Phospho-D-glyceroyl phosphate. D-Glyceraldehyde 3-phosphate + Orthophosphate + NAD+ <=> 3-Phospho-D-glyceroyl phosphate + NADH + H+ (R01061, EC 1.2.1.12). Catalysed by glyceraldehyde 3-phosphate dehydrogenase (phosphorylating): MOS_716.
7. 3-Phospho-D-glyceroyl phosphate <=> 3-Phospho-D-glycerate. ATP + 3-Phospho-D-glycerate <=> ADP + 3-Phospho-D-glyceroyl phosphate (R01512, EC 2.7.2.3). Catalysed by phosphoglycerate kinase: MOS_492.
8. 3-Phospho-D-glycerate <=> 2-Phospho-D-glycerate. 2-Phospho-D-glycerate <=> 3-Phospho-D-glycerate (R01518, EC 5.4.2.12). Catalysed by 2,3-bisphosphoglycerate-independent phosphoglycerate mutase: MOS_693.
9. 2-Phospho-D-glycerate <=> Phosphoenolpyruvate. 2-Phospho-D-glycerate <=> Phosphoenolpyruvate + H2O (R00658, EC 4.2.1.11). Catalysed by enolase 1/2/3: MOS_531.
10. Phosphoenolpyruvate => Pyruvate. ATP + Pyruvate <=> ADP + Phosphoenolpyruvate (R00200, EC 2.7.1.40). Catalysed by pyruvate kinase: MOS_575.

Reaction sequence 2
1. Acetyl-CoA <=> Acetyl phosphate. Acetyl-CoA + Orthophosphate <=> CoA + Acetyl phosphate (R00230, EC 2.3.1.8). Catalysed by phosphate acetyltransferase: MOS_337.
2. Acetyl phosphate <=> Acetate. ATP + Acetate <=> ADP + Acetyl phosphate (R00315, EC 2.7.2.1). Catalysed by acetate kinase: MOS_338.

Reaction sequence 3 (genes listed for only part of it)
1. CO2 + D-Ribulose 1,5-bisphosphate => 3-Phospho-D-glycerate. Reaction R00024. No gene is listed for this step.
2. 3-Phospho-D-glycerate <=> 3-Phospho-D-glyceroyl phosphate. Reaction R01512 (MOS_492), as in step 7 of reaction sequence 1.
3. 3-Phospho-D-glyceroyl phosphate <=> D-Glyceraldehyde 3-phosphate. Reaction R01061 (MOS_716), as in step 6 of reaction sequence 1.
4. D-Glyceraldehyde 3-phosphate <=> Glycerone phosphate. Reaction R01015 (MOS_180), as in step 5 of reaction sequence 1.
5. D-Glyceraldehyde 3-phosphate + Glycerone phosphate <=> D-Fructose 1,6-bisphosphate. Reaction R01068 (MOS_105), as in step 4 of reaction sequence 1.
6. D-Fructose 1,6-bisphosphate => D-Fructose 6-phosphate. Reaction R00762. No gene is listed for this step.
7. D-Fructose 6-phosphate + D-Glyceraldehyde 3-phosphate <=> D-Erythrose 4-phosphate + D-Xylulose 5-phosphate (R01067, EC 2.2.1.1). Catalysed by transketolase: MOS_405.
8. D-Erythrose 4-phosphate + Glycerone phosphate => Sedoheptulose 1,7-bisphosphate. Sedoheptulose 1,7-bisphosphate <=> Glycerone phosphate + D-Erythrose 4-phosphate (R01829, EC 4.1.2.13). Catalysed by fructose-bisphosphate aldolase, class II: MOS_105.
9. From the product of step 7: D-Erythrose 4-phosphate + D-Fructose 6-phosphate <=> Sedoheptulose 7-phosphate + D-Glyceraldehyde 3-phosphate. Reaction R08575. No gene is listed for this step.
10. From the product of step 8: Sedoheptulose 1,7-bisphosphate => Sedoheptulose 7-phosphate. Reaction R01845. No gene is listed for this step.
11. Sedoheptulose 7-phosphate + D-Glyceraldehyde 3-phosphate <=> D-Ribose 5-phosphate + D-Xylulose 5-phosphate (R01641, EC 2.2.1.1). Catalysed by transketolase: MOS_405.
12. D-Ribose 5-phosphate <=> D-Ribulose 5-phosphate (R01056, EC 5.3.1.6). Catalysed by ribose 5-phosphate isomerase B: MOS_742.
13. From the product of step 11: D-Xylulose 5-phosphate <=> D-Ribulose 5-phosphate. D-Ribulose 5-phosphate <=> D-Xylulose 5-phosphate (R01529, EC 5.1.3.1). Catalysed by ribulose-phosphate 3-epimerase: MOS_471.
14. D-Ribulose 5-phosphate => D-Ribulose 1,5-bisphosphate. Reaction R01523. No gene is listed for this step.

Further reactions
  Glycine => L-Serine. 5,10-Methylenetetrahydrofolate + Glycine + H2O <=> Tetrahydrofolate + L-Serine (R00945, EC 2.1.2.1). Catalysed by glycine hydroxymethyltransferase: MOS_182.
  Glycine => Ammonia. Glycine + Tetrahydrofolate + NAD+ <=> 5,10-Methylenetetrahydrofolate + Ammonia + CO2 + NADH + H+ (R01221, EC 1.4.1.27). Catalysed by dihydrolipoyl dehydrogenase: MOS_009, MOS_584.
  Dihydrolipoylprotein => Lipoylprotein. Dihydrolipoylprotein + NAD+ <=> Lipoylprotein + NADH + H+ (R03815, EC 1.8.1.4). Catalysed by dihydrolipoyl dehydrogenase: MOS_009, MOS_584.
  D-Ribose 5-phosphate <=> 5-Phospho-alpha-D-ribose 1-diphosphate. ATP + D-Ribose 5-phosphate <=> AMP + 5-Phospho-alpha-D-ribose 1-diphosphate (R01049, EC 2.7.6.1). Catalysed by ribose-phosphate pyrophosphokinase: MOS_129.
  Pyruvate => Acetyl-CoA. Pyruvate + CoA + NAD+ <=> Acetyl-CoA + CO2 + NADH + H+ (R00209, EC 1.2.1.104). Catalysed by pyruvate dehydrogenase E1 component subunit alpha: MOS_587; pyruvate dehydrogenase E1 component subunit beta: MOS_586; dihydrolipoyl dehydrogenase: MOS_009, MOS_584; pyruvate dehydrogenase E2 component (dihydrolipoyllysine-residue acetyltransferase): MOS_585.
  2-Oxoglutarate => Succinyl-CoA. 2-Oxoglutarate + CoA + NAD+ <=> Succinyl-CoA + CO2 + NADH + H+ (R08549, EC 1.2.1.105). Catalysed by dihydrolipoyl dehydrogenase: MOS_009, MOS_584.
  alpha-D-Glucose 6-phosphate <=> beta-D-Fructose 6-phosphate (R02740, EC 5.3.1.9). Catalysed by glucose-6-phosphate isomerase: MOS_683, MOS_684.

Name of this pathway: Carbon metabolism - Mesomycoplasma hyorhinis SK76
KEGG pathway mhs01200
Class: Pathway map

Modules complete in this genome
  Glycolysis, core module involving three-carbon compounds (M00002)
  PRPP biosynthesis, ribose-5P => PRPP (M00005)
  Glycolysis (Embden-Meyerhof pathway), glucose => pyruvate (M00001)
  Phosphate acetyltransferase-acetate kinase pathway, acetyl-CoA => acetate (M00579)
  Pyruvate oxidation, pyruvate => acetyl-CoA (M00307)
